EC 2.7.1.21 thymidine kinase in an organism or community that the file does not name
Subsystem of purine metabolism (elixir2026-project22/automatic_layout_following_our_rules), a genome-scale metabolic model of an organism or community that the file does not name. It holds 3 reactions.

1. BS353783, EC 2.7.1.113, 2.7.1.145, 2.7.1.21, 2.7.1.73, 2.7.1.76
   ATP + guanosine ⇌ GMP + ADP  (default)

2. BR47726, EC 2.7.1.113, 2.7.1.145, 2.7.1.21, 2.7.1.73, 2.7.1.74, 2.7.1.76
   2'-deoxyguanosine + ATP ⇌ ADP + dGMP  (default)

3. BR47802, EC 2.7.1.113, 2.7.1.145, 2.7.1.20, 2.7.1.21, 2.7.1.74, 2.7.1.76
   2'-deoxyadenosine + ATP ⇌ dAMP + ADP  (default)